One subsystem of 16bestgem Ectocarpus sp7, a genome-scale metabolic model of Ectocarpus: 4 reactions and 27 genes.

1. 5'-nucleotidase
   AMP + H2O → adenosine + phosphate  (cytosol)
   Genes: (Ec_05_000950_1) or (Ec_15_000820_2 and Ec_15_000820_1) or (Ec_16_004060_1) or (Ec_12_005060_1) or (Ec_01_006040_1) or (Ec_07_000930_2 and Ec_07_000930_1) or (Ec_15_000820_1) or (Ec_05_000260_1 and Ec_05_000260_2 and Ec_05_000260_3) or (Ec_28_002140_1) or (Ec_15_000820_2) or (Ec_17_003630_1) or (Ec_01_002650_1 and Ec_12_003890_1)

2. Adenosine aminohydrolase
   adenosine + H2O + H+ → inosine + ammonium  (cytosol)
   Genes: (Ec_24_000690_1) or (Ec_00_010560_1) or (Ec_06_000110_1) or (Ec_06_000110_1 and Ec_06_000110_2) or (Ec_05_006200_1 and Ec_24_000690_1) or (Ec_05_006200_1) or (Ec_07_005770_1) or (Ec_04_003130_1) or (Ec_12_003010_1)

3. Xanthine:NAD+ oxidoreductase
   hypoxanthine + NAD+ + H2O → xanthine + NADH + H+  (cytosol)
   Genes: (Ec_20_000230_1) or (Ec_20_000210_1) or (Ec_20_000210_1 and Ec_20_000230_1) or (Ec_00_002570_1) or (Ec_10_002820_1)

4. xanthine:NAD+ oxidoreductase
   xanthine + NAD+ + H2O ⇌ urate + NADH + H+  (cytosol)
   Genes: (Ec_20_000210_1 and Ec_20_000230_1) or (Ec_10_002820_1) or (Ec_00_002570_1) or (Ec_20_000230_1) or (Ec_20_000210_1)

Subsystem: adenosine nucleotides degradation II